A KEGG organism pathway
Organism: Gleimia europaea (Prokaryotes > Bacteria > Actinomycetota > Gleimia)
The steps and any description are KEGG's general ones. This genome's genes are matched to them by orthology.

## Reaction sequence 1
Step 1: Glycerone phosphate <=> D-Glyceraldehyde 3-phosphate. D-Glyceraldehyde 3-phosphate <=> Glycerone phosphate (R01015, EC 5.3.1.1). Catalysed by triosephosphate isomerase (TIM): tpiA (CJ185_004650).
Step 2: D-Glyceraldehyde 3-phosphate <=> 3-Phospho-D-glyceroyl phosphate. D-Glyceraldehyde 3-phosphate + Orthophosphate + NAD+ <=> 3-Phospho-D-glyceroyl phosphate + NADH + H+ (R01061, EC 1.2.1.12). Catalysed by glyceraldehyde 3-phosphate dehydrogenase (phosphorylating): gap (CJ185_004660).
Step 3: 3-Phospho-D-glyceroyl phosphate <=> 3-Phospho-D-glycerate. ATP + 3-Phospho-D-glycerate <=> ADP + 3-Phospho-D-glyceroyl phosphate (R01512, EC 2.7.2.3). Catalysed by phosphoglycerate kinase: CJ185_004655.
Step 4: 3-Phospho-D-glycerate <=> 2-Phospho-D-glycerate. 2-Phospho-D-glycerate <=> 3-Phospho-D-glycerate (R01518, EC 5.4.2.11). Catalysed by 2,3-bisphosphoglycerate-dependent phosphoglycerate mutase: CJ185_000890.
Step 5: 2-Phospho-D-glycerate <=> Phosphoenolpyruvate. 2-Phospho-D-glycerate <=> Phosphoenolpyruvate + H2O (R00658, EC 4.2.1.11). Catalysed by enolase 1/2/3: eno (CJ185_001990).
Step 6: Phosphoenolpyruvate => Pyruvate. ATP + Pyruvate <=> ADP + Phosphoenolpyruvate (R00200, EC 2.7.1.40). Catalysed by pyruvate kinase: pyk (CJ185_004775).

## Reaction sequence 2
Step 1: D-Fructose 6-phosphate + D-Glyceraldehyde 3-phosphate <=> D-Erythrose 4-phosphate + D-Xylulose 5-phosphate (R01067, EC 2.2.1.1). Catalysed by transketolase: tkt (CJ185_004635).
Step 2: D-Erythrose 4-phosphate + D-Fructose 6-phosphate <=> Sedoheptulose 7-phosphate + D-Glyceraldehyde 3-phosphate. Sedoheptulose 7-phosphate + D-Glyceraldehyde 3-phosphate <=> D-Erythrose 4-phosphate + D-Fructose 6-phosphate (R08575, EC 2.2.1.2). Catalysed by transaldolase: CJ185_001445.
Step 3: Sedoheptulose 7-phosphate + D-Glyceraldehyde 3-phosphate <=> D-Ribose 5-phosphate + D-Xylulose 5-phosphate (R01641, EC 2.2.1.1). Catalysed by transketolase: tkt.
Step 4: D-Xylulose 5-phosphate <=> D-Ribulose 5-phosphate. D-Ribulose 5-phosphate <=> D-Xylulose 5-phosphate (R01529, EC 5.1.3.1). Catalysed by ribulose-phosphate 3-epimerase: rpe (CJ185_004470).
Step 5: D-Ribulose 5-phosphate <=> D-Ribose 5-phosphate. D-Ribose 5-phosphate <=> D-Ribulose 5-phosphate (R01056, EC 5.3.1.6). Catalysed by ribose 5-phosphate isomerase B: CJ185_006345.

## Reaction sequence 3
Step 1: Oxaloacetate + Acetyl-CoA <=> Citrate. Citrate + CoA <=> Acetyl-CoA + H2O + Oxaloacetate (R00351, EC 2.3.3.1). Catalysed by citrate synthase: CJ185_002265.
Step 2: Citrate => Isocitrate. Citrate <=> cis-Aconitate + H2O (R01325, EC 4.2.1.3). Catalysed by aconitate hydratase A / 2-methylisocitrate dehydratase: CJ185_004090. Then: Isocitrate <=> cis-Aconitate + H2O (R01900, EC 4.2.1.3). Catalysed by aconitate hydratase A / 2-methylisocitrate dehydratase: CJ185_004090. Alternatively: Citrate <=> Isocitrate (R01324, EC 4.2.1.3). Catalysed by aconitate hydratase A / 2-methylisocitrate dehydratase: CJ185_004090.
Step 3: Isocitrate => 2-Oxoglutarate. Isocitrate + NADP+ <=> Oxalosuccinate + NADPH + H+ (R01899, EC 1.1.1.42). Catalysed by isocitrate dehydrogenase: CJ185_001745. Then: Oxalosuccinate <=> 2-Oxoglutarate + CO2 (R00268, EC 1.1.1.42). Catalysed by isocitrate dehydrogenase: CJ185_001745. Alternatively: Isocitrate + NADP+ <=> 2-Oxoglutarate + CO2 + NADPH + H+ (R00267, EC 1.1.1.42). Catalysed by isocitrate dehydrogenase: CJ185_001745.

## Reaction sequence 4
Step 1: L-Serine => O-Acetyl-L-serine. L-Serine + Acetyl-CoA <=> O-Acetyl-L-serine + CoA (R00586, EC 2.3.1.30). Catalysed by serine O-acetyltransferase: cysE (CJ185_006070).
Step 2: O-Acetyl-L-serine + Hydrogen sulfide => L-Cysteine. O-Acetyl-L-serine + Hydrogen sulfide <=> L-Cysteine + Acetate (R00897, EC 2.5.1.47). Catalysed by cysteine synthase: cysK (CJ185_006065).

## Reaction sequence 5
Step 1: Acetyl-CoA <=> Acetyl phosphate. Acetyl-CoA + Orthophosphate <=> CoA + Acetyl phosphate (R00230, EC 2.3.1.8). Catalysed by phosphate acetyltransferase: pta (CJ185_007250).
Step 2: Acetyl phosphate <=> Acetate. ATP + Acetate <=> ADP + Acetyl phosphate (R00315, EC 2.7.2.1). Catalysed by acetate kinase: CJ185_007255.

## Reaction sequence 6 (genes listed for only part of it)
Step 1: alpha-D-Glucose => alpha-D-Glucose 6-phosphate. ATP + alpha-D-Glucose <=> ADP + alpha-D-Glucose 6-phosphate (R01786, EC 2.7.1.2). Catalysed by glucokinase: CJ185_001330, CJ185_007235, CJ185_009295. Alternatively: Polyphosphate + alpha-D-Glucose <=> Polyphosphate + alpha-D-Glucose 6-phosphate (R02189, EC 2.7.1.63). Catalysed by polyphosphate glucokinase: CJ185_003290, CJ185_007430.
Step 2: alpha-D-Glucose 6-phosphate <=> D-Fructose 6-phosphate (R13199, EC 5.3.1.9). Catalysed by glucose-6-phosphate isomerase: pgi (CJ185_001915).
Step 3: D-Fructose 6-phosphate => D-Fructose 1,6-bisphosphate. Reaction R00756 or R05805. No gene is listed for this step.
Step 4: D-Fructose 1,6-bisphosphate <=> Glycerone phosphate + D-Glyceraldehyde 3-phosphate (R01068, EC 4.1.2.13). Catalysed by fructose-bisphosphate aldolase, class II: fbaA (CJ185_001255), CJ185_008430; fructose-bisphosphate aldolase, class I: CJ185_009020.
Step 5: Glycerone phosphate <=> D-Glyceraldehyde 3-phosphate. Reaction R01015 (tpiA), as in step 1 of reaction sequence 1.
Step 6: D-Glyceraldehyde 3-phosphate <=> 3-Phospho-D-glyceroyl phosphate. Reaction R01061 (gap), as in step 2 of reaction sequence 1.
Step 7: 3-Phospho-D-glyceroyl phosphate <=> 3-Phospho-D-glycerate. Reaction R01512 (CJ185_004655), as in step 3 of reaction sequence 1.
Step 8: 3-Phospho-D-glycerate <=> 2-Phospho-D-glycerate. Reaction R01518 (CJ185_000890), as in step 4 of reaction sequence 1.
Step 9: 2-Phospho-D-glycerate <=> Phosphoenolpyruvate. Reaction R00658 (eno), as in step 5 of reaction sequence 1.
Step 10: Phosphoenolpyruvate => Pyruvate. Reaction R00200 (pyk), as in step 6 of reaction sequence 1.

## Reaction sequence 7 (genes listed for only part of it)
Step 1: Acetyl-CoA + Oxaloacetate <=> Citrate. Reaction R00351 (CJ185_002265), as in step 1 of reaction sequence 3.
Step 2: Citrate => Isocitrate. Reaction R01325 (CJ185_004090), as in step 2 of reaction sequence 3. Then: Reaction R01900 (CJ185_004090), as in step 2 of reaction sequence 3. Alternatively: Reaction R01324 (CJ185_004090), as in step 2 of reaction sequence 3.
Step 3: Isocitrate => 2-Oxoglutarate. Reaction R01899 (CJ185_001745), as in step 3 of reaction sequence 3. Then: Reaction R00268 (CJ185_001745), as in step 3 of reaction sequence 3. Alternatively: Reaction R00267 (CJ185_001745), as in step 3 of reaction sequence 3.
Step 4: 2-Oxoglutarate + Enzyme N6-(lipoyl)lysine => [Dihydrolipoyllysine-residue succinyltransferase] S-succinyldihydrolipoyllysine. 2-Oxoglutarate + Thiamin diphosphate <=> 3-Carboxy-1-hydroxypropyl-ThPP + CO2 (R00621, EC 1.2.4.2). Catalysed by multifunctional 2-oxoglutarate metabolism enzyme: CJ185_006375. Then: 3-Carboxy-1-hydroxypropyl-ThPP + Enzyme N6-(lipoyl)lysine <=> [Dihydrolipoyllysine-residue succinyltransferase] S-succinyldihydrolipoyllysine + Thiamin diphosphate (R03316, EC 1.2.4.2). Catalysed by multifunctional 2-oxoglutarate metabolism enzyme: CJ185_006375. Alternatively: 2-Oxoglutarate + Enzyme N6-(lipoyl)lysine <=> [Dihydrolipoyllysine-residue succinyltransferase] S-succinyldihydrolipoyllysine + CO2 (R01700, EC 1.2.4.2). Catalysed by multifunctional 2-oxoglutarate metabolism enzyme: CJ185_006375.
Step 5: [Dihydrolipoyllysine-residue succinyltransferase] S-succinyldihydrolipoyllysine => Succinyl-CoA + Enzyme N6-(dihydrolipoyl)lysine. Succinyl-CoA + Enzyme N6-(dihydrolipoyl)lysine <=> CoA + [Dihydrolipoyllysine-residue succinyltransferase] S-succinyldihydrolipoyllysine (R02570, EC 2.3.1.61). Catalysed by multifunctional 2-oxoglutarate metabolism enzyme: CJ185_006375.
Step 6: Enzyme N6-(dihydrolipoyl)lysine => Enzyme N6-(lipoyl)lysine. Reaction R07618. No gene is listed for this step.
Step 7: Succinyl-CoA <=> Succinate. ATP + Succinate + CoA <=> ADP + Orthophosphate + Succinyl-CoA (R00405, EC 6.2.1.5). Catalysed by succinyl-CoA synthetase alpha subunit: sucD (CJ185_001885); succinyl-CoA synthetase beta subunit: sucC (CJ185_001880).
Step 8: Succinate <=> Fumarate. Quinone + Succinate <=> Hydroquinone + Fumarate (R02164, EC 1.3.5.1). Catalysed by succinate dehydrogenase flavoprotein subunit: CJ185_002935, CJ185_007360; succinate dehydrogenase iron-sulfur subunit: CJ185_002940, CJ185_007355; succinate dehydrogenase cytochrome b subunit: CJ185_002930, CJ185_007365.
Step 9: Fumarate <=> (S)-Malate. (S)-Malate <=> Fumarate + H2O (R01082, EC 4.2.1.2). Catalysed by fumarate hydratase, class II: CJ185_007275.
Step 10: (S)-Malate <=> Oxaloacetate. (S)-Malate + NAD+ <=> Oxaloacetate + NADH + H+ (R00342, EC 1.1.1.37). Catalysed by malate dehydrogenase: CJ185_001920.

## Further reactions
  Acetyl-CoA <=> Pyruvate. 2 Reduced ferredoxin + Acetyl-CoA + CO2 + 2 H+ <=> 2 Oxidized ferredoxin + Pyruvate + CoA (R01196, EC 1.2.7.1). Catalysed by pyruvate ferredoxin oxidoreductase alpha subunit: CJ185_009365; pyruvate ferredoxin oxidoreductase beta subunit: CJ185_009360; pyruvate ferredoxin oxidoreductase gamma subunit: CJ185_009370.
  D-Erythrose 4-phosphate + Glycerone phosphate => Sedoheptulose 1,7-bisphosphate. Sedoheptulose 1,7-bisphosphate <=> Glycerone phosphate + D-Erythrose 4-phosphate (R01829, EC 4.1.2.13). Catalysed by fructose-bisphosphate aldolase, class II: fbaA, CJ185_008430; fructose-bisphosphate aldolase, class I: CJ185_009020.
  Pyruvate => Phosphoenolpyruvate. ATP + Pyruvate + Orthophosphate <=> AMP + Phosphoenolpyruvate + Diphosphate (R00206, EC 2.7.9.1). Catalysed by pyruvate, orthophosphate dikinase: ppdK (CJ185_008120).
  Glycine => L-Serine. 5,10-Methylenetetrahydrofolate + Glycine + H2O <=> Tetrahydrofolate + L-Serine (R00945, EC 2.1.2.1). Catalysed by glycine hydroxymethyltransferase: glyA (CJ185_001940).
  D-Glucono-1,5-lactone 6-phosphate => 6-Phospho-D-gluconate. D-Glucono-1,5-lactone 6-phosphate + H2O <=> 6-Phospho-D-gluconate (R02035, EC 3.1.1.31). Catalysed by 6-phosphogluconolactonase: pgl (CJ185_004640).
  10-Formyltetrahydrofolate => 5,10-Methenyltetrahydrofolate. 5,10-Methenyltetrahydrofolate + H2O <=> 10-Formyltetrahydrofolate + H+ (R01655, EC 3.5.4.9). Catalysed by methylenetetrahydrofolate dehydrogenase (NADP+) / methenyltetrahydrofolate cyclohydrolase: CJ185_001945.
  5,10-Methenyltetrahydrofolate => 5,10-Methylenetetrahydrofolate. 5,10-Methylenetetrahydrofolate + NADP+ <=> 5,10-Methenyltetrahydrofolate + NADPH (R01220, EC 1.5.1.5). Catalysed by methylenetetrahydrofolate dehydrogenase (NADP+) / methenyltetrahydrofolate cyclohydrolase: CJ185_001945.
  3-Oxopropanoate => Acetyl-CoA. 3-Oxopropanoate + CoA + NAD+ <=> Acetyl-CoA + CO2 + NADH + H+ (R00705, EC 1.2.1.18, 1.2.1.27). Catalysed by malonate-semialdehyde dehydrogenase (acetylating) / methylmalonate-semialdehyde dehydrogenase: CJ185_001430.
  3-Oxopropanoate => Acetyl-CoA. 3-Oxopropanoate + CoA + NADP+ <=> Acetyl-CoA + CO2 + NADPH + H+ (R00706, EC 1.2.1.18). Catalysed by malonate-semialdehyde dehydrogenase (acetylating) / methylmalonate-semialdehyde dehydrogenase: CJ185_001430.
  3-Phospho-D-glycerate => 3-Phosphonooxypyruvate. 3-Phospho-D-glycerate + NAD+ <=> 3-Phosphonooxypyruvate + NADH + H+ (R01513, EC 1.1.1.95). Catalysed by D-3-phosphoglycerate dehydrogenase / 2-oxoglutarate reductase: CJ185_001620.
  D-Ribose 5-phosphate <=> 5-Phospho-alpha-D-ribose 1-diphosphate. ATP + D-Ribose 5-phosphate <=> AMP + 5-Phospho-alpha-D-ribose 1-diphosphate (R01049, EC 2.7.6.1). Catalysed by ribose-phosphate pyrophosphokinase: CJ185_007115.
  (Z)-But-2-ene-1,2,3-tricarboxylate <=> (2S,3R)-3-Hydroxybutane-1,2,3-tricarboxylate. (2S,3R)-3-Hydroxybutane-1,2,3-tricarboxylate <=> (Z)-But-2-ene-1,2,3-tricarboxylate + H2O (R04425, EC 4.2.1.99). Catalysed by aconitate hydratase A / 2-methylisocitrate dehydratase: CJ185_004090.
  Pyruvate => Acetyl-CoA. Pyruvate + CoA + NAD+ <=> Acetyl-CoA + CO2 + NADH + H+ (R00209, EC 1.2.1.104). Catalysed by pyruvate dehydrogenase E1 component: aceE (CJ185_002955); pyruvate dehydrogenase E2 component (dihydrolipoyllysine-residue acetyltransferase): sucB (CJ185_004955).
  2-Oxoglutarate => Succinyl-CoA. 2-Oxoglutarate + CoA + NAD+ <=> Succinyl-CoA + CO2 + NADH + H+ (R08549, EC 1.2.1.105). Catalysed by multifunctional 2-oxoglutarate metabolism enzyme: CJ185_006375.
  alpha-D-Glucose 6-phosphate <=> beta-D-Fructose 6-phosphate (R02740, EC 5.3.1.9). Catalysed by glucose-6-phosphate isomerase: pgi.
  L-Serine => Ammonia + Pyruvate. L-Serine <=> Pyruvate + Ammonia (R00220, EC 4.3.1.17, 4.3.1.19). Catalysed by L-serine dehydratase: CJ185_000180; threonine dehydratase: ilvA (CJ185_006045).

This pathway is Carbon metabolism - Gleimia europaea.
KEGG pathway geu01200
Class: Pathway map

Carbon metabolism is the most basic aspect of life. This map presents an overall view of central carbon metabolism, where the number of carbons is shown for each compound denoted by a circle, excluding a cofactor (CoA, CoM, THF, or THMPT) that is replaced by an asterisk. The map contains carbon utilization pathways of glycolysis (map00010), pentose phosphate pathway (map00030), and citrate cycle (map00020), and six known carbon fixation pathways (map00710 and map00720) as well as some pathways of methane metabolism (map00680). The six carbon fixation pathways are: (1) reductive pentose phosphate cycle (Calvin cycle) in plants and cyanobacteria that perform oxygenic photosynthesis, (2) reductive citrate cycle in photosynthetic green sulfur bacteria and some chemolithoautotrophs, (3) 3-hydroxypropionate bi-cycle in photosynthetic green nonsulfur bacteria, two variants of 4-hydroxybutyrate pathways in Crenarchaeota called (4) hydroxypropionate-hydroxybutyrate cycle and (5) dicarboxylate-hydroxybutyrate cycle, and (6) reductive acetyl-CoA pathway in methanogenic bacteria.

## Modules complete in this genome
  Cysteine biosynthesis, serine => cysteine (M00021)
  Citrate cycle, first carbon oxidation, oxaloacetate => 2-oxoglutarate (M00010)
  Glycolysis, core module involving three-carbon compounds (M00002)
  PRPP biosynthesis, ribose-5P => PRPP (M00005)
  Pentose phosphate pathway, non-oxidative phase, fructose-6P => ribose-5P (M00007)
  Phosphate acetyltransferase-acetate kinase pathway, acetyl-CoA => acetate (M00579)
